382_genome (pavan-kumar-s/community_modelling): trans, trans-farnesyl diphosphate biosynthesis
Organism: an organism or community that the file does not name
4 reactions and 2 genes.

1. Isopentenyl-diphosphate delta3-delta2-isomerase (rxn00830_c0), EC 5.3.3.2
   Isopentenyldiphosphate <=> DMAPP  (cytosol)
   Genes: NODE_1_1535324_1535860

2. Dimethylallyl-diphosphate:isopentenyl-diphosphate (rxn01213_c0), EC 2.5.1.1
   Isopentenyldiphosphate + DMAPP <=> PPi + H+ + Geranyldiphosphate  (cytosol)
   Genes: NODE_1_3730160_3729264

3. Geranyl-diphosphate:isopentenyl-diphosphate geranyltrans-transferase (rxn01466_c0), EC 2.5.1.10
   Isopentenyldiphosphate + Geranyldiphosphate => PPi + H+ + Farnesyldiphosphate  (cytosol)
   Genes: NODE_1_3730160_3729264

4. Isopentenyl phosphate isomerase (rxn13773_c0), EC 5.3.3.2
   Isopentenyl phosphate <=> DMAP  (cytosol)
   Genes: NODE_1_1535324_1535860

Genes: NODE_1_1535324_1535860, NODE_1_3730160_3729264